# Metabolic pathways - Ceratitis capitata (Mediterranean fruit fly) (part 2 of 9)
KEGG pathway ccat01100
Organism: Ceratitis capitata (Mediterranean fruit fly) (Eukaryotes > Animals > Insects > Diptera)
Derived from the reference map by orthology, which does not show that the pathway is active here.
Only part of this genome's gene assignments is listed here.

[De novo purine biosynthesis, PRPP + glutamine => IMP (module M00048, complete in this genome)]
Step 3: 5'-Phosphoribosylglycinamide <=> 5'-Phosphoribosyl-N-formylglycinamide. 10-Formyltetrahydrofolate + 5'-Phosphoribosylglycinamide <=> Tetrahydrofolate + 5'-Phosphoribosyl-N-formylglycinamide (R04325, EC 2.1.2.2). Catalysed by phosphoribosylamine--glycine ligase / phosphoribosylglycinamide formyltransferase / phosphoribosylformylglycinamidine cyclo-ligase: Gart.
Step 4: 5'-Phosphoribosyl-N-formylglycinamide <=> 2-(Formamido)-N1-(5'-phosphoribosyl)acetamidine. ATP + 5'-Phosphoribosyl-N-formylglycinamide + L-Glutamine + H2O <=> ADP + Orthophosphate + 2-(Formamido)-N1-(5'-phosphoribosyl)acetamidine + L-Glutamate (R04463, EC 6.3.5.3). Catalysed by phosphoribosylformylglycinamidine synthase: Pfas (101455120).
Step 5: 2-(Formamido)-N1-(5'-phosphoribosyl)acetamidine <=> Aminoimidazole ribotide. ATP + 2-(Formamido)-N1-(5'-phosphoribosyl)acetamidine <=> ADP + Orthophosphate + Aminoimidazole ribotide (R04208, EC 6.3.3.1). Catalysed by phosphoribosylamine--glycine ligase / phosphoribosylglycinamide formyltransferase / phosphoribosylformylglycinamidine cyclo-ligase: Gart.
Step 6: Aminoimidazole ribotide <=> 5-Carboxyamino-1-(5-phospho-D-ribosyl)imidazole. Reaction R07404.
Step 7: 5-Carboxyamino-1-(5-phospho-D-ribosyl)imidazole <=> 1-(5-Phospho-D-ribosyl)-5-amino-4-imidazolecarboxylate. Reaction R07405.
  Alternative to steps 6-7: Aminoimidazole ribotide <=> 1-(5-Phospho-D-ribosyl)-5-amino-4-imidazolecarboxylate. 1-(5-Phospho-D-ribosyl)-5-amino-4-imidazolecarboxylate <=> Aminoimidazole ribotide + CO2 (R04209, EC 4.1.1.21). Catalysed by phosphoribosylaminoimidazole carboxylase / phosphoribosylaminoimidazole-succinocarboxamide synthase: Paics (101455100).
Step 8: 1-(5-Phospho-D-ribosyl)-5-amino-4-imidazolecarboxylate <=> 1-(5'-Phosphoribosyl)-5-amino-4-(N-succinocarboxamide)-imidazole. ATP + 1-(5-Phospho-D-ribosyl)-5-amino-4-imidazolecarboxylate + L-Aspartate <=> ADP + Orthophosphate + 1-(5'-Phosphoribosyl)-5-amino-4-(N-succinocarboxamide)-imidazole (R04591, EC 6.3.2.6). Catalysed by phosphoribosylaminoimidazole carboxylase / phosphoribosylaminoimidazole-succinocarboxamide synthase: Paics.
Step 9: 1-(5'-Phosphoribosyl)-5-amino-4-(N-succinocarboxamide)-imidazole <=> 1-(5'-Phosphoribosyl)-5-amino-4-imidazolecarboxamide. 1-(5'-Phosphoribosyl)-5-amino-4-(N-succinocarboxamide)-imidazole <=> Fumarate + 1-(5'-Phosphoribosyl)-5-amino-4-imidazolecarboxamide (R04559, EC 4.3.2.2). Catalysed by adenylosuccinate lyase: Adsl (101462532).
Step 10: 1-(5'-Phosphoribosyl)-5-amino-4-imidazolecarboxamide <=> 1-(5'-Phosphoribosyl)-5-formamido-4-imidazolecarboxamide. 10-Formyltetrahydrofolate + 1-(5'-Phosphoribosyl)-5-amino-4-imidazolecarboxamide <=> Tetrahydrofolate + 1-(5'-Phosphoribosyl)-5-formamido-4-imidazolecarboxamide (R04560, EC 2.1.2.3). Catalysed by phosphoribosylaminoimidazolecarboxamide formyltransferase / IMP cyclohydrolase: 101457813.
Step 11: 1-(5'-Phosphoribosyl)-5-formamido-4-imidazolecarboxamide <=> IMP. IMP + H2O <=> 1-(5'-Phosphoribosyl)-5-formamido-4-imidazolecarboxamide (R01127, EC 3.5.4.10). Catalysed by phosphoribosylaminoimidazolecarboxamide formyltransferase / IMP cyclohydrolase: 101457813.

[Methionine salvage pathway (module M00034, complete in this genome)]
Step 1: L-Methionine <=> S-Adenosyl-L-methionine. Orthophosphate + Diphosphate + S-Adenosyl-L-methionine <=> ATP + L-Methionine + H2O (R00177, EC 2.5.1.6). Catalysed by S-adenosylmethionine synthetase: Sam-S (101459549).
Step 2: S-Adenosyl-L-methionine <=> S-Adenosylmethioninamine. S-Adenosyl-L-methionine + H+ <=> S-Adenosylmethioninamine + CO2 (R00178, EC 4.1.1.50). Catalysed by S-adenosylmethionine decarboxylase: SamDC (101456974).
Step 3: S-Adenosylmethioninamine <=> 5'-Methylthioadenosine. S-Adenosylmethioninamine + Putrescine <=> 5'-Methylthioadenosine + Spermidine (R01920, EC 2.5.1.16). Catalysed by spermidine synthase: SpdS (101460478).
Step 4: 5'-Methylthioadenosine <=> 5-Methylthio-D-ribose. Reaction R01401.
Step 5: 5-Methylthio-D-ribose <=> S-Methyl-5-thio-D-ribose 1-phosphate. Reaction R04143.
  Alternative to steps 4-5: 5'-Methylthioadenosine <=> S-Methyl-5-thio-D-ribose 1-phosphate. 5'-Methylthioadenosine + Orthophosphate <=> Adenine + S-Methyl-5-thio-D-ribose 1-phosphate (R01402, EC 2.4.2.28). Catalysed by 5'-methylthioadenosine phosphorylase: 101457937, 101458115.
Step 6: S-Methyl-5-thio-D-ribose 1-phosphate <=> S-Methyl-5-thio-D-ribulose 1-phosphate (R04420, EC 5.3.1.23). Catalysed by methylthioribose-1-phosphate isomerase: 101453154.
Step 7: S-Methyl-5-thio-D-ribulose 1-phosphate <=> 2,3-Diketo-5-methylthiopentyl-1-phosphate. S-Methyl-5-thio-D-ribulose 1-phosphate <=> 2,3-Diketo-5-methylthiopentyl-1-phosphate + H2O (R07392, EC 4.2.1.109). Catalysed by methylthioribulose-1-phosphate dehydratase: 101453985.
Step 8: 2,3-Diketo-5-methylthiopentyl-1-phosphate <=> 2-Hydroxy-3-keto-5-methylthiopentenyl-1-phosphate. Reaction R07393.
Step 9: 2-Hydroxy-3-keto-5-methylthiopentenyl-1-phosphate <=> 1,2-Dihydroxy-5-(methylthio)pent-1-en-3-one. Reaction R07394.
  Alternative to steps 8-9: 2,3-Diketo-5-methylthiopentyl-1-phosphate <=> 1,2-Dihydroxy-5-(methylthio)pent-1-en-3-one. 2,3-Diketo-5-methylthiopentyl-1-phosphate + H2O <=> 1,2-Dihydroxy-5-(methylthio)pent-1-en-3-one + Orthophosphate (R07395, EC 3.1.3.77). Catalysed by enolase-phosphatase E1: Enoph (101459199).
Step 10: 1,2-Dihydroxy-5-(methylthio)pent-1-en-3-one <=> 4-Methylthio-2-oxobutanoic acid. 1,2-Dihydroxy-5-(methylthio)pent-1-en-3-one + Oxygen <=> 4-Methylthio-2-oxobutanoic acid + Formate (R07364, EC 1.13.11.54). Catalysed by 1,2-dihydroxy-3-keto-5-methylthiopentene dioxygenase: 101452531, Adi1 (101461090).
Step 11: 4-Methylthio-2-oxobutanoic acid <=> L-Methionine. 4-Methylthio-2-oxobutanoic acid + L-Glutamate <=> L-Methionine + 2-Oxoglutarate (R07396, EC 2.6.1.5). Catalysed by tyrosine aminotransferase: Tat (101454692).

[Leucine degradation, leucine => acetoacetate + acetyl-CoA (module M00036, complete in this genome)]
Step 1: L-Leucine <=> 4-Methyl-2-oxopentanoate. L-Leucine + 2-Oxoglutarate <=> 4-Methyl-2-oxopentanoate + L-Glutamate (R01090, EC 2.6.1.42). Catalysed by branched-chain amino acid aminotransferase: 101456096.
Step 2: 4-Methyl-2-oxopentanoate + Enzyme N6-(lipoyl)lysine => [Dihydrolipoyllysine-residue (2-methylpropanoyl)transferase] S-(3-methylbutanoyl)dihydrolipoyllysine. 4-Methyl-2-oxopentanoate + Thiamin diphosphate <=> 3-Methyl-1-hydroxybutyl-ThPP + CO2 (R07601, EC 1.2.4.4). Catalysed by 2-oxoisovalerate dehydrogenase E1 component subunit alpha: BckdhA (101462428); 2-oxoisovalerate dehydrogenase E1 component subunit beta: BckdhB (101454325). Then: 3-Methyl-1-hydroxybutyl-ThPP + Enzyme N6-(lipoyl)lysine <=> [Dihydrolipoyllysine-residue (2-methylpropanoyl)transferase] S-(3-methylbutanoyl)dihydrolipoyllysine + Thiamin diphosphate (R07602, EC 1.2.4.4). Catalysed by 2-oxoisovalerate dehydrogenase E1 component subunit alpha: BckdhA; 2-oxoisovalerate dehydrogenase E1 component subunit beta: BckdhB.
Step 3: [Dihydrolipoyllysine-residue (2-methylpropanoyl)transferase] S-(3-methylbutanoyl)dihydrolipoyllysine <=> 3-Methylbutanoyl-CoA + Enzyme N6-(dihydrolipoyl)lysine. 3-Methylbutanoyl-CoA + Enzyme N6-(dihydrolipoyl)lysine <=> CoA + [Dihydrolipoyllysine-residue (2-methylpropanoyl)transferase] S-(3-methylbutanoyl)dihydrolipoyllysine (R04097, EC 2.3.1.168). Catalysed by 2-oxoisovalerate dehydrogenase E2 component (dihydrolipoyl transacylase): Dbct (101451580).
Step 4: Enzyme N6-(dihydrolipoyl)lysine <=> Enzyme N6-(lipoyl)lysine. Reaction R07618 (101450220), as in step 6 of module M00009.
Step 5: From the product of step 3: 3-Methylbutanoyl-CoA <=> 3-Methylcrotonyl-CoA. 3-Methylbutanoyl-CoA + FAD <=> 3-Methylcrotonyl-CoA + FADH2 (R04095, EC 1.3.8.4, 1.3.8.7). Catalysed by acyl-CoA dehydrogenase: Mcad; isovaleryl-CoA dehydrogenase: 101458154.
Step 6: 3-Methylcrotonyl-CoA <=> 3-Methylglutaconyl-CoA. ATP + 3-Methylcrotonyl-CoA + HCO3- <=> ADP + Orthophosphate + 3-Methylglutaconyl-CoA (R04138, EC 6.4.1.4). Catalysed by 3-methylcrotonyl-CoA carboxylase alpha subunit: Mccc1 (101457114); 3-methylcrotonyl-CoA carboxylase beta subunit: Mccc2 (101457524).
Step 7: 3-Methylglutaconyl-CoA <=> (S)-3-Hydroxy-3-methylglutaryl-CoA. (S)-3-Hydroxy-3-methylglutaryl-CoA <=> 3-Methylglutaconyl-CoA + H2O (R02085, EC 4.2.1.18). Catalysed by methylglutaconyl-CoA hydratase: 101454894.
Step 8: (S)-3-Hydroxy-3-methylglutaryl-CoA <=> Acetoacetate. (S)-3-Hydroxy-3-methylglutaryl-CoA <=> Acetyl-CoA + Acetoacetate (R01360, EC 4.1.3.4). Catalysed by hydroxymethylglutaryl-CoA lyase: 101457961.

[Gluconeogenesis, oxaloacetate => fructose-6P (module M00003, complete in this genome)]
Step 1: Oxaloacetate <=> Phosphoenolpyruvate. GTP + Oxaloacetate <=> GDP + Phosphoenolpyruvate + CO2 (R00431, EC 4.1.1.32). Catalysed by phosphoenolpyruvate carboxykinase (GTP): 101458094, 101458268. Alternatively: ITP + Oxaloacetate <=> IDP + Phosphoenolpyruvate + CO2 (R00726, EC 4.1.1.32). Catalysed by phosphoenolpyruvate carboxykinase (GTP): 101458094, 101458268.
Step 2: Phosphoenolpyruvate <=> 2-Phospho-D-glycerate. Reaction R00658 (Eno), as in step 9 of module M00001.
Step 3: 2-Phospho-D-glycerate <=> 3-Phospho-D-glycerate. Reaction R01518 (101457337, 101462353, 101462538), as in step 8 of module M00001.
Step 4: 3-Phospho-D-glycerate <=> 3-Phospho-D-glyceroyl phosphate. Reaction R01512 (Pgk), as in step 7 of module M00001.
Step 5: 3-Phospho-D-glyceroyl phosphate <=> D-Glyceraldehyde 3-phosphate. Reaction R01061 (101460655, 101461051, Gapdh2), as in step 6 of module M00001.
Step 6: D-Glyceraldehyde 3-phosphate <=> Glycerone phosphate. Reaction R01015 (Tpi), as in step 5 of module M00001.
Step 7: Glycerone phosphate + D-Glyceraldehyde 3-phosphate <=> D-Fructose 1,6-bisphosphate. Reaction R01068 (Ald1, 101451912), as in step 4 of module M00001.
Step 8: D-Fructose 1,6-bisphosphate <=> D-Fructose 6-phosphate. D-Fructose 1,6-bisphosphate + H2O <=> D-Fructose 6-phosphate + Orthophosphate (R00762, EC 3.1.3.11). Catalysed by fructose-1,6-bisphosphatase I: fbp (101461643).

[Glucuronate pathway (uronate pathway) (module M00014, complete in this genome)]
Step 1: UDP-glucose <=> UDP-glucuronate. UDP-glucose + H2O + 2 NAD+ <=> UDP-glucuronate + 2 NADH + 2 H+ (R00286, EC 1.1.1.22). Catalysed by UDPglucose 6-dehydrogenase: sgl (101463291).
Step 2: UDP-glucuronate <=> beta-D-Glucuronoside. UDP-glucuronate + ROH <=> UDP + beta-D-Glucuronoside (R01383, EC 2.4.1.17). Catalysed by glucuronosyltransferase: Ugt317A1 (101448849), 101450646, 101450822, 101451322, 101451511, 101453533, 101453883, Ugt36A1 (101453935), 101455794, 101457723, 101458712, 101460759, 101461615, Ugt301D1 (101462823), Ugt316A1 (101463437).
Step 3: beta-D-Glucuronoside <=> D-Glucuronate. H2O + beta-D-Glucuronoside <=> D-Glucuronate + Alcohol (R01478, EC 3.2.1.31). Catalysed by beta-glucuronidase: 101450292, 101451305.
Step 4: D-Glucuronate <=> L-Gulonate. L-Gulonate + NADP+ <=> D-Glucuronate + NADPH + H+ (R01481, EC 1.1.1.2). Catalysed by alcohol dehydrogenase (NADP+): 101456725, 101462488, 101462675.
Step 5: L-Gulonate <=> 3-Dehydro-L-gulonate. L-Gulonate + NAD+ <=> 3-Dehydro-L-gulonate + NADH + H+ (R02640, EC 1.1.1.45). Catalysed by L-gulonate 3-dehydrogenase: 101453450, 101456276, Had2 (101456789).
Step 6: 3-Dehydro-L-gulonate <=> L-Xylulose. 3-Dehydro-L-gulonate <=> L-Xylulose + CO2 (R01905, EC 4.1.1.34). Catalysed by dehydro-L-gulonate decarboxylase: 101462604.
Step 7: L-Xylulose <=> Xylitol. Xylitol + NADP+ <=> L-Xylulose + NADPH + H+ (R01904, EC 1.1.1.10). Catalysed by L-xylulose reductase: 101458672.
Step 8: Xylitol <=> D-Xylulose. Xylitol + NAD+ <=> D-Xylulose + NADH + H+ (R01896, EC 1.1.1.14). Catalysed by L-iditol 2-dehydrogenase: 101450753.
Step 9: D-Xylulose <=> D-Xylulose 5-phosphate. ATP + D-Xylulose <=> ADP + D-Xylulose 5-phosphate (R01639, EC 2.7.1.17). Catalysed by xylulokinase: 101461337.

[Adenine ribonucleotide degradation, AMP => Urate (module M00958, complete in this genome)]
Step 1: AMP <=> IMP. AMP + H2O <=> IMP + Ammonia (R00181, EC 3.5.4.6). Catalysed by AMP deaminase: 101459383.
Step 2: IMP <=> Inosine. IMP + H2O <=> Inosine + Orthophosphate (R01126, EC 3.1.3.5). Catalysed by 5'-nucleotidase: Nt5b (101449226), 101459616; 5'-nucleotidase: 101451960.
Step 3: From the substrate of step 1: AMP <=> Adenosine. AMP + H2O <=> Adenosine + Orthophosphate (R00183, EC 3.1.3.5). Catalysed by 5'-nucleotidase: Nt5b, 101459616; 5'-nucleotidase: 101451960.
Step 4: Adenosine <=> Inosine. Adenosine + H2O <=> Inosine + Ammonia (R01560, EC 3.5.4.4). Catalysed by adenosine deaminase CECR1: 101452453, 101452626, Adgf-D (101452807), 101457742, 101461805.
Step 5: Inosine <=> Hypoxanthine. Inosine + Orthophosphate <=> Hypoxanthine + alpha-D-Ribose 1-phosphate (R01863, EC 2.4.2.1). Catalysed by purine-nucleoside phosphorylase: 101450664, 101450844.
Step 6: Hypoxanthine <=> Xanthine. Hypoxanthine + NAD+ + H2O <=> Xanthine + NADH + H+ (R01768, EC 1.17.1.4). Catalysed by xanthine dehydrogenase/oxidase: 101450812, 101450997, ry (101454827), 101456672. Alternatively: Hypoxanthine + Oxygen + H2O <=> Xanthine + Hydrogen peroxide (R01769, EC 1.17.3.2). Catalysed by xanthine dehydrogenase/oxidase: 101450812, 101450997, ry, 101456672.
Step 7: Xanthine <=> Urate. Xanthine + NAD+ + H2O <=> Urate + NADH + H+ (R02103, EC 1.17.1.4). Catalysed by xanthine dehydrogenase/oxidase: 101450812, 101450997, ry, 101456672. Alternatively: Xanthine + H2O + Oxygen <=> Urate + Hydrogen peroxide (R02107, EC 1.17.3.2). Catalysed by xanthine dehydrogenase/oxidase: 101450812, 101450997, ry, 101456672.

[Deoxyribonucleotide biosynthesis, ADP/GDP/CDP/UDP => dATP/dGTP/dCTP/dUTP (module M00053, complete in this genome)]
Step 1: ADP <=> dADP. dADP + Thioredoxin disulfide + H2O <=> Thioredoxin + ADP (R02017, EC 1.17.4.1). Catalysed by ribonucleoside-diphosphate reductase subunit M1: RnrL (101456426); ribonucleoside-diphosphate reductase subunit M2: RnrS (101448973).
Step 2: dADP <=> dATP. ATP + dADP <=> ADP + dATP (R01137, EC 2.7.4.6). Catalysed by nucleoside-diphosphate kinase: awd (101448719), 101451262, nmdyn-D6 (101456310), nmdyn-D7 (101456611), 101457246.
Step 3: New starting compound: GDP <=> dGDP. dGDP + Thioredoxin disulfide + H2O <=> GDP + Thioredoxin (R02019, EC 1.17.4.1). Catalysed by ribonucleoside-diphosphate reductase subunit M1: RnrL; ribonucleoside-diphosphate reductase subunit M2: RnrS.
Step 4: dGDP <=> dGTP. ATP + dGDP <=> ADP + dGTP (R01857, EC 2.7.4.6). Catalysed by nucleoside-diphosphate kinase: awd, 101451262, nmdyn-D6, nmdyn-D7, 101457246.
Step 5: New starting compound: CDP <=> dCDP. dCDP + Thioredoxin disulfide + H2O <=> Thioredoxin + CDP (R02024, EC 1.17.4.1). Catalysed by ribonucleoside-diphosphate reductase subunit M1: RnrL; ribonucleoside-diphosphate reductase subunit M2: RnrS.
Step 6: dCDP <=> dCTP. ATP + dCDP <=> ADP + dCTP (R02326, EC 2.7.4.6). Catalysed by nucleoside-diphosphate kinase: awd, 101451262, nmdyn-D6, nmdyn-D7, 101457246.
Step 7: New starting compound: UDP <=> dUDP. dUDP + Thioredoxin disulfide + H2O <=> Thioredoxin + UDP (R02018, EC 1.17.4.1). Catalysed by ribonucleoside-diphosphate reductase subunit M1: RnrL; ribonucleoside-diphosphate reductase subunit M2: RnrS.
Step 8: dUDP <=> dUTP. ATP + dUDP <=> ADP + dUTP (R02331, EC 2.7.4.6). Catalysed by nucleoside-diphosphate kinase: awd, 101451262, nmdyn-D6, nmdyn-D7, 101457246.

[beta-Oxidation, peroxisome, VLCFA (module M00861, complete in this genome)]
Step 1: (6Z,9Z,12Z,15Z,18Z,21Z)-Tetracosahexaenoyl-CoA => (2E,6Z,9Z,12Z,15Z,18Z,21Z)-Tetracosaheptaenoyl-CoA. (6Z,9Z,12Z,15Z,18Z,21Z)-Tetracosahexaenoyl-CoA + Oxygen <=> (2E,6Z,9Z,12Z,15Z,18Z,21Z)-Tetracosaheptaenoyl-CoA + Hydrogen peroxide (R07934, EC 1.3.3.6). Catalysed by acyl-CoA oxidase: 101449632, Acox57D-d, 101450357, 101452673, 101453912, Acox3, ACOX1.
Step 2: (2E,6Z,9Z,12Z,15Z,18Z,21Z)-Tetracosaheptaenoyl-CoA => (3R,6Z,9Z,12Z,15Z,18Z,21Z)-3-Hydroxytetracosahexaenoyl-CoA. (3R,6Z,9Z,12Z,15Z,18Z,21Z)-3-Hydroxytetracosahexaenoyl-CoA <=> (2E,6Z,9Z,12Z,15Z,18Z,21Z)-Tetracosaheptaenoyl-CoA + H2O (R07935, EC 4.2.1.119). Catalysed by (3R)-3-hydroxyacyl-CoA dehydrogenase / 3a,7a,12a-trihydroxy-5b-cholest-24-enoyl-CoA hydratase / enoyl-CoA hydratase 2: Mfe2 (101461807).
Step 3: (3R,6Z,9Z,12Z,15Z,18Z,21Z)-3-Hydroxytetracosahexaenoyl-CoA => (6Z,9Z,12Z,15Z,18Z,21Z)-3-Oxotetracosahexaenoyl-CoA. (3R,6Z,9Z,12Z,15Z,18Z,21Z)-3-Hydroxytetracosahexaenoyl-CoA + NAD+ <=> (6Z,9Z,12Z,15Z,18Z,21Z)-3-Oxotetracosahexaenoyl-CoA + NADH + H+ (R07936, EC 1.1.1.-). Catalysed by (3R)-3-hydroxyacyl-CoA dehydrogenase / 3a,7a,12a-trihydroxy-5b-cholest-24-enoyl-CoA hydratase / enoyl-CoA hydratase 2: Mfe2.
Step 4: (6Z,9Z,12Z,15Z,18Z,21Z)-3-Oxotetracosahexaenoyl-CoA => (4Z,7Z,10Z,13Z,16Z,19Z)-Docosahexaenoyl-CoA. (4Z,7Z,10Z,13Z,16Z,19Z)-Docosahexaenoyl-CoA + Acetyl-CoA <=> CoA + (6Z,9Z,12Z,15Z,18Z,21Z)-3-Oxotetracosahexaenoyl-CoA (R07937, EC 2.3.1.176). Catalysed by sterol carrier protein 2: ScpX (101462658).
Step 5: New starting compound: (6Z,9Z,12Z,15Z,18Z)-Tetracosapentaenoyl-CoA => (2E,6Z,9Z,12Z,15Z,18Z)-Tetracosahexaenoyl-CoA. (6Z,9Z,12Z,15Z,18Z)-Tetracosapentaenoyl-CoA + Oxygen <=> (2E,6Z,9Z,12Z,15Z,18Z)-Tetracosahexaenoyl-CoA + Hydrogen peroxide (R07950, EC 1.3.3.6). Catalysed by acyl-CoA oxidase: 101449632, Acox57D-d, 101450357, 101452673, 101453912, Acox3, ACOX1.
Step 6: (2E,6Z,9Z,12Z,15Z,18Z)-Tetracosahexaenoyl-CoA => (3R,6Z,9Z,12Z,15Z,18Z)-3-Hydroxytetracosapentaenoyl-CoA. (3R,6Z,9Z,12Z,15Z,18Z)-3-Hydroxytetracosapentaenoyl-CoA <=> (2E,6Z,9Z,12Z,15Z,18Z)-Tetracosahexaenoyl-CoA + H2O (R07951, EC 4.2.1.119). Catalysed by (3R)-3-hydroxyacyl-CoA dehydrogenase / 3a,7a,12a-trihydroxy-5b-cholest-24-enoyl-CoA hydratase / enoyl-CoA hydratase 2: Mfe2.
Step 7: (3R,6Z,9Z,12Z,15Z,18Z)-3-Hydroxytetracosapentaenoyl-CoA => (6Z,9Z,12Z,15Z,18Z)-3-Oxotetracosapentaenoyl-CoA. (3R,6Z,9Z,12Z,15Z,18Z)-3-Hydroxytetracosapentaenoyl-CoA + NAD+ <=> (6Z,9Z,12Z,15Z,18Z)-3-Oxotetracosapentaenoyl-CoA + NADH + H+ (R07952, EC 1.1.1.-). Catalysed by (3R)-3-hydroxyacyl-CoA dehydrogenase / 3a,7a,12a-trihydroxy-5b-cholest-24-enoyl-CoA hydratase / enoyl-CoA hydratase 2: Mfe2.
Step 8: (6Z,9Z,12Z,15Z,18Z)-3-Oxotetracosapentaenoyl-CoA => (4Z,7Z,10Z,13Z,16Z)-Docosapentaenoyl-CoA. (4Z,7Z,10Z,13Z,16Z)-Docosapentaenoyl-CoA + Acetyl-CoA <=> CoA + (6Z,9Z,12Z,15Z,18Z)-3-Oxotetracosapentaenoyl-CoA (R07953, EC 2.3.1.176). Catalysed by sterol carrier protein 2: ScpX.

[Heme biosynthesis, animals and fungi, glycine => heme (module M00868, complete in this genome)]
Step 1: Glycine <=> 5-Aminolevulinate. Succinyl-CoA + Glycine <=> 5-Aminolevulinate + CoA + CO2 (R00830, EC 2.3.1.37). Catalysed by 5-aminolevulinate synthase: Alas (101456193).
Step 2: 5-Aminolevulinate <=> Porphobilinogen. 2 5-Aminolevulinate <=> Porphobilinogen + 2 H2O (R00036, EC 4.2.1.24). Catalysed by porphobilinogen synthase: 101462453.
Step 3: Porphobilinogen <=> Hydroxymethylbilane. 4 Porphobilinogen + H2O <=> Hydroxymethylbilane + 4 Ammonia (R00084, EC 2.5.1.61). Catalysed by hydroxymethylbilane synthase: l(3)02640 (101448549).
Step 4: Hydroxymethylbilane <=> Uroporphyrinogen III. Hydroxymethylbilane <=> Uroporphyrinogen III + H2O (R03165, EC 4.2.1.75). Catalysed by uroporphyrinogen-III synthase: Uros1 (101458448).
Step 5: Uroporphyrinogen III <=> Coproporphyrinogen III. Uroporphyrinogen III <=> Coproporphyrinogen III + 4 CO2 (R03197, EC 4.1.1.37). Catalysed by uroporphyrinogen decarboxylase: Urod (101459138).
Step 6: Coproporphyrinogen III <=> Protoporphyrinogen IX. Coproporphyrinogen III + Oxygen <=> Protoporphyrinogen IX + 2 CO2 + 2 H2O (R03220, EC 1.3.3.3). Catalysed by coproporphyrinogen III oxidase: Coprox (101457788).
Step 7: Protoporphyrinogen IX <=> Protoporphyrin. Protoporphyrinogen IX + 3 Oxygen <=> Protoporphyrin + 3 Hydrogen peroxide (R03222, EC 1.3.3.4). Catalysed by protoporphyrinogen/coproporphyrinogen III oxidase: Ppox (101448305).
Step 8: Protoporphyrin <=> Heme. Protoporphyrin + Fe2+ <=> Heme + 2 H+ (R00310, EC 4.98.1.1). Catalysed by protoporphyrin/coproporphyrin ferrochelatase: FeCH (101449547).

[Ubiquinone biosynthesis, eukaryotes, 4-hydroxybenzoate + polyprenyl-PP => ubiquinone (module M00128, complete in this genome)]
Step 1: 4-Hydroxybenzoate + all-trans-Polyprenyl diphosphate <=> 4-Hydroxy-3-polyprenylbenzoate. all-trans-Polyprenyl diphosphate + 4-Hydroxybenzoate <=> 4-Hydroxy-3-polyprenylbenzoate + Diphosphate (R05000, EC 2.5.1.39). Catalysed by 4-hydroxybenzoate polyprenyltransferase: Coq2 (101448907).
Step 2: 4-Hydroxy-3-polyprenylbenzoate <=> 3,4-Dihydroxy-5-polyprenylbenzoate. 4-Hydroxy-3-polyprenylbenzoate + 2 Reduced [2Fe-2S] ferredoxin + Oxygen + 2 H+ <=> 3,4-Dihydroxy-5-polyprenylbenzoate + 2 Oxidized [2Fe-2S] ferredoxin + H2O (R08770, EC 1.14.15.45). Catalysed by 4-hydroxy-3-polyprenylbenzoate 5-hydroxylase / 2-methoxy-6-polyprenylphenol 4-hydroxylase: Coq6 (101458940).
Step 3: 3,4-Dihydroxy-5-polyprenylbenzoate <=> 3-Methoxy-4-hydroxy-5-polyprenylbenzoate. 3,4-Dihydroxy-5-polyprenylbenzoate + S-Adenosyl-L-methionine <=> 3-Methoxy-4-hydroxy-5-polyprenylbenzoate + S-Adenosyl-L-homocysteine (R08771, EC 2.1.1.114). Catalysed by polyprenyldihydroxybenzoate methyltransferase / 3-demethylubiquinol 3-O-methyltransferase: 101449981, Coq3 (101455379).
Step 4: 3-Methoxy-4-hydroxy-5-polyprenylbenzoate <=> 2-Polyprenyl-6-methoxyphenol. 3-Methoxy-4-hydroxy-5-polyprenylbenzoate <=> 2-Polyprenyl-6-methoxyphenol + CO2 (R08772, EC 4.1.1.130). Catalysed by 4-hydroxy-3-methoxy-5-polyprenylbenzoate decarboxylase: Coq4 (101451342).
Step 5: 2-Polyprenyl-6-methoxyphenol <=> 2-Methoxy-6-all-trans-polyprenyl-1,4-benzoquinol. 2-Polyprenyl-6-methoxyphenol + 2 Reduced [2Fe-2S] ferredoxin + Oxygen + 2 H+ <=> 2-Methoxy-6-all-trans-polyprenyl-1,4-benzoquinol + 2 Oxidized [2Fe-2S] ferredoxin + H2O (R13426, EC 1.14.15.46). Catalysed by 4-hydroxy-3-polyprenylbenzoate 5-hydroxylase / 2-methoxy-6-polyprenylphenol 4-hydroxylase: Coq6.
Step 6: 2-Methoxy-6-all-trans-polyprenyl-1,4-benzoquinol <=> 5-Methoxy-2-methyl-3-(all-trans-polyprenyl)benzene-1,4-diol. S-Adenosyl-L-methionine + 2-Methoxy-6-all-trans-polyprenyl-1,4-benzoquinol <=> S-Adenosyl-L-homocysteine + 5-Methoxy-2-methyl-3-(all-trans-polyprenyl)benzene-1,4-diol (R09737, EC 2.1.1.201). Catalysed by 2-methoxy-6-polyprenyl-1,4-benzoquinol methylase: Coq5 (101455206).
Step 7: 5-Methoxy-2-methyl-3-(all-trans-polyprenyl)benzene-1,4-diol => 2-Polyprenyl-3-methyl-6-methoxy-1,4-benzoquinone. Reaction R13456.
Step 8: 2-Polyprenyl-3-methyl-6-methoxy-1,4-benzoquinone <=> 2-Polyprenyl-3-methyl-5-hydroxy-6-methoxy-1,4-benzoquinone. 2-Polyprenyl-3-methyl-6-methoxy-1,4-benzoquinone + NADH + Oxygen <=> 2-Polyprenyl-3-methyl-5-hydroxy-6-methoxy-1,4-benzoquinone + NAD+ + H2O (R13408, EC 1.14.13.253). Catalysed by 3-demethoxyubiquinone 3-hydroxylase (NADH): Coq7 (101459590).
Step 9: 2-Polyprenyl-3-methyl-5-hydroxy-6-methoxy-1,4-benzoquinone <=> Ubiquinone. 2-Polyprenyl-3-methyl-5-hydroxy-6-methoxy-1,4-benzoquinone + S-Adenosyl-L-methionine <=> Ubiquinone + S-Adenosyl-L-homocysteine (R08781, EC 2.1.1.64). Catalysed by polyprenyldihydroxybenzoate methyltransferase / 3-demethylubiquinol 3-O-methyltransferase: 101449981, Coq3.

[Malonate semialdehyde pathway, propanoyl-CoA => acetyl-CoA (module M00013, complete in this genome)]
Step 1: Propanoyl-CoA <=> Propenoyl-CoA. Electron-transferring flavoprotein + Propanoyl-CoA <=> Reduced electron-transferring flavoprotein + Propenoyl-CoA (R04432, EC 1.3.8.1). Catalysed by butyryl-CoA dehydrogenase: Arc42. Alternatively: Propanoyl-CoA + Oxygen <=> Propenoyl-CoA + Hydrogen peroxide (R12356, EC 1.3.3.6). Catalysed by acyl-CoA oxidase: 101449632, Acox57D-d, 101450357, 101452673, 101453912, Acox3, ACOX1.
Step 2: Propenoyl-CoA <=> 3-Hydroxypropionyl-CoA. 3-Hydroxypropionyl-CoA <=> Propenoyl-CoA + H2O (R03045, EC 4.2.1.17). Catalysed by enoyl-CoA hydratase: Echs1; enoyl-CoA hydratase / long-chain 3-hydroxyacyl-CoA dehydrogenase: Mtpalpha.
Step 3: 3-Hydroxypropionyl-CoA <=> 3-Hydroxypropanoate. 3-Hydroxypropanoate + CoA <=> 3-Hydroxypropionyl-CoA + H2O (R03158, EC 3.1.2.4). Catalysed by 3-hydroxyisobutyryl-CoA hydrolase: Hibch (101454321).
Step 4: 3-Hydroxypropanoate <=> 3-Oxopropanoate. 3-Hydroxypropanoate + NAD+ <=> 3-Oxopropanoate + NADH + H+ (R01608, EC 1.1.1.59). Catalysed by 3-hydroxyisobutyrate/3-hydroxypropionate dehydrogenase: 101459752.
Step 5: 3-Oxopropanoate <=> Acetyl-CoA. 3-Oxopropanoate + CoA + NAD+ <=> Acetyl-CoA + CO2 + NADH + H+ (R00705, EC 1.2.1.18, 1.2.1.27). Catalysed by malonate-semialdehyde dehydrogenase (acetylating) / methylmalonate-semialdehyde dehydrogenase: 101455693. Alternatively: 3-Oxopropanoate + CoA + NADP+ <=> Acetyl-CoA + CO2 + NADPH + H+ (R00706, EC 1.2.1.18). Catalysed by malonate-semialdehyde dehydrogenase (acetylating) / methylmalonate-semialdehyde dehydrogenase: 101455693.

[C5 isoprenoid biosynthesis, mevalonate pathway (module M00095, complete in this genome)]
Step 1: Acetyl-CoA <=> Acetoacetyl-CoA. Reaction R00238 (Acat2, 101454807, Acat1, yip2, Mtpbeta), as in step 28 of module M00087.
Step 2: Acetoacetyl-CoA + Acetyl-CoA <=> (S)-3-Hydroxy-3-methylglutaryl-CoA. (S)-3-Hydroxy-3-methylglutaryl-CoA + CoA <=> Acetyl-CoA + H2O + Acetoacetyl-CoA (R01978, EC 2.3.3.10). Catalysed by hydroxymethylglutaryl-CoA synthase: 101452912.
Step 3: (S)-3-Hydroxy-3-methylglutaryl-CoA <=> (R)-Mevalonate. (R)-Mevalonate + CoA + 2 NADP+ <=> (S)-3-Hydroxy-3-methylglutaryl-CoA + 2 NADPH + 2 H+ (R02082, EC 1.1.1.34). Catalysed by hydroxymethylglutaryl-CoA reductase (NADPH): Hmgcr (101460833).
Step 4: (R)-Mevalonate <=> (R)-5-Phosphomevalonate. ATP + (R)-Mevalonate <=> ADP + (R)-5-Phosphomevalonate (R02245, EC 2.7.1.36). Catalysed by mevalonate kinase: 101450160.
Step 5: (R)-5-Phosphomevalonate <=> (R)-5-Diphosphomevalonate. ATP + (R)-5-Phosphomevalonate <=> ADP + (R)-5-Diphosphomevalonate (R03245, EC 2.7.4.2). Catalysed by phosphomevalonate kinase: 101457845.
Step 6: (R)-5-Diphosphomevalonate <=> Isopentenyl diphosphate. ATP + (R)-5-Diphosphomevalonate <=> ADP + Orthophosphate + Isopentenyl diphosphate + CO2 (R01121, EC 4.1.1.33). Catalysed by diphosphomevalonate decarboxylase: Mvd (101451605).
Step 7: Isopentenyl diphosphate <=> Dimethylallyl diphosphate (R01123, EC 5.3.3.2). Catalysed by isopentenyl-diphosphate Delta-isomerase: Idi (101449654).

[Pyrimidine degradation, uracil => beta-alanine, thymine => 3-aminoisobutanoate (module M00046, complete in this genome)]
Step 1: Uracil <=> 5,6-Dihydrouracil. 5,6-Dihydrouracil + NADP+ <=> Uracil + NADPH + H+ (R00978, EC 1.3.1.2). Catalysed by dihydropyrimidine dehydrogenase (NADP+): su(r) (101450268).
Step 2: 5,6-Dihydrouracil <=> 3-Ureidopropionate. 5,6-Dihydrouracil + H2O <=> 3-Ureidopropionate (R02269, EC 3.5.2.2). Catalysed by dihydropyrimidinase: CRMP (101460004).
Step 3: 3-Ureidopropionate <=> beta-Alanine. 3-Ureidopropionate + H2O <=> beta-Alanine + CO2 + Ammonia (R00905, EC 3.5.1.6). Catalysed by beta-ureidopropionase: 101462319.
Step 4: New starting compound: Thymine <=> (R)-5,6-Dihydrothymine. (R)-5,6-Dihydrothymine + NADP+ <=> Thymine + NADPH + H+ (R01415, EC 1.3.1.2). Catalysed by dihydropyrimidine dehydrogenase (NADP+): su(r).
Step 5: (R)-5,6-Dihydrothymine <=> (R)-3-Ureidoisobutyrate. (R)-5,6-Dihydrothymine + H2O <=> (R)-3-Ureidoisobutyrate (R03055, EC 3.5.2.2). Catalysed by dihydropyrimidinase: CRMP.
Step 6: (R)-3-Ureidoisobutyrate <=> (R)-3-Amino-2-methylpropanoate. (R)-3-Ureidoisobutyrate + H2O <=> (R)-3-Amino-2-methylpropanoate + CO2 + Ammonia (R04666, EC 3.5.1.6). Catalysed by beta-ureidopropionase: 101462319.

[Tetrahydrobiopterin biosynthesis, GTP => BH4 (module M00842, complete in this genome)]
Step 1: GTP <=> Formamidopyrimidine nucleoside triphosphate. GTP + H2O <=> Formamidopyrimidine nucleoside triphosphate (R00428, EC 3.5.4.16). Catalysed by GTP cyclohydrolase IA: Pu (101449207).
Step 2: Formamidopyrimidine nucleoside triphosphate <=> 2,5-Diaminopyrimidine nucleoside triphosphate. Formamidopyrimidine nucleoside triphosphate + H2O <=> 2,5-Diaminopyrimidine nucleoside triphosphate + Formate (R05046, EC 3.5.4.16). Catalysed by GTP cyclohydrolase IA: Pu.
Step 3: 2,5-Diaminopyrimidine nucleoside triphosphate <=> 2,5-Diamino-6-(5'-triphosphoryl-3',4'-trihydroxy-2'-oxopentyl)-amino-4-oxopyrimidine (R05048, EC 3.5.4.16). Catalysed by GTP cyclohydrolase IA: Pu.
Step 4: 2,5-Diamino-6-(5'-triphosphoryl-3',4'-trihydroxy-2'-oxopentyl)-amino-4-oxopyrimidine <=> 7,8-Dihydroneopterin 3'-triphosphate. 7,8-Dihydroneopterin 3'-triphosphate + H2O <=> 2,5-Diamino-6-(5'-triphosphoryl-3',4'-trihydroxy-2'-oxopentyl)-amino-4-oxopyrimidine (R04639, EC 3.5.4.16). Catalysed by GTP cyclohydrolase IA: Pu.
Step 5: 7,8-Dihydroneopterin 3'-triphosphate <=> 6-Pyruvoyltetrahydropterin. 7,8-Dihydroneopterin 3'-triphosphate <=> 6-Pyruvoyltetrahydropterin + Triphosphate (R04286, EC 4.2.3.12). Catalysed by 6-pyruvoyltetrahydropterin/6-carboxytetrahydropterin synthase: purple (101450650).
Step 6: 6-Pyruvoyltetrahydropterin <=> Tetrahydrobiopterin. Tetrahydrobiopterin + 2 NADP+ <=> 6-Pyruvoyltetrahydropterin + 2 NADPH + 2 H+ (R08208, EC 1.1.1.153). Catalysed by sepiapterin reductase: 101454157, 101462454, Sptr (101462636).

[Pyrimidine deoxyribonucleotide biosynthesis, UDP => dTTP (module M00938, complete in this genome)]
Step 1: UDP <=> dUDP. Reaction R02018 (RnrL, RnrS), as in step 7 of module M00053.
Step 2: dUDP <=> dUTP. Reaction R02331 (awd, 101451262, nmdyn-D6, nmdyn-D7, 101457246), as in step 8 of module M00053.
Step 3: dUTP <=> dUMP. dUTP + H2O <=> dUMP + Diphosphate (R02100, EC 3.6.1.23). Catalysed by dUTP diphosphatase: dUTPase (101458982).
Step 4: dUMP <=> dTMP. dUMP + 5,10-Methylenetetrahydrofolate <=> Dihydrofolate + dTMP (R02101, EC 2.1.1.45). Catalysed by thymidylate synthase: 101460962.
Step 5: dTMP <=> dTDP. ATP + dTMP <=> ADP + dTDP (R02094, EC 2.7.4.9). Catalysed by dTMP kinase: 101463101.
Step 6: dTDP <=> dTTP. ATP + dTDP <=> ADP + dTTP (R02093, EC 2.7.4.6). Catalysed by nucleoside-diphosphate kinase: awd, 101451262, nmdyn-D6, nmdyn-D7, 101457246.

[Guanine ribonucleotide biosynthesis, IMP => GDP,GTP (module M00050, complete in this genome)]
Step 1: IMP <=> Xanthosine 5'-phosphate. IMP + NAD+ + H2O <=> Xanthosine 5'-phosphate + NADH + H+ (R01130, EC 1.1.1.205). Catalysed by IMP dehydrogenase: ras (101461588).
Step 2: Xanthosine 5'-phosphate <=> GMP. ATP + Xanthosine 5'-phosphate + Ammonia <=> AMP + Diphosphate + GMP (R01230, EC 6.3.5.2). Catalysed by GMP synthase (glutamine-hydrolysing): bur (101453052). Alternatively: ATP + Xanthosine 5'-phosphate + L-Glutamine + H2O <=> AMP + Diphosphate + GMP + L-Glutamate (R01231, EC 6.3.5.2). Catalysed by GMP synthase (glutamine-hydrolysing): bur.
Step 3: GMP <=> GDP. ATP + GMP <=> ADP + GDP (R00332, EC 2.7.4.8). Catalysed by guanylate kinase: 101453317.
Step 4: GDP <=> GTP. ATP + GDP <=> ADP + GTP (R00330, EC 2.7.4.6). Catalysed by nucleoside-diphosphate kinase: awd, 101451262, nmdyn-D6, nmdyn-D7, 101457246.

[Pyrimidine ribonucleotide biosynthesis, UMP => UDP/UTP,CDP/CTP (module M00052, complete in this genome)]
Step 1: UMP <=> UDP. ATP + UMP <=> ADP + UDP (R00158, EC 2.7.4.14). Catalysed by UMP-CMP kinase: Dak1 (101452810).
Step 2: UDP <=> UTP. ATP + UDP <=> ADP + UTP (R00156, EC 2.7.4.6). Catalysed by nucleoside-diphosphate kinase: awd, 101451262, nmdyn-D6, nmdyn-D7, 101457246.
